Model Exported from COBRA Toolbox (medeirosfilho1/Integration-paeruginosa), a genome-scale metabolic model of Pseudomonas aeruginosa PAO1: subsystems with one or two reactions
The model file names no subsystems; reactions are grouped by the subsystem or pathway that their identifiers have in BiGG, VMH, KEGG or MetaCyc, so a group may be only a fragment of its pathway.

Lipids
1. Acyl CoA dehydrogenase  2 methylbutnoyl CoA, EC 1.3.99.2
   2 2-Methylbutanoyl-CoA + O2 -> 2 Trans-2-Methylbut-2-enoyl-CoA + 2 H2O  (cytoplasm)
   Genes: PA5020

Purine metabolism (De novo)
1. Phosphoribosylaminoimidazole carboxylase  ATP dependent
   5-amino-1-(5-phospho-D-ribosyl)imidazole + ATP C10H12N5O13P3 + CO2 + H2O -> 5-amino-1-(5-phospho-D-ribosyl)imidazole-4-carboxylate + ADP C10H12N5O10P2 + 2 H+ + Phosphate  (cytoplasm)
   Genes: purK [PA5425]

Fructose and mannose metabolism
1. ALGD_f
   GDP D mannose C16H23N5O16P2 + H2O + 2 NAD+ -> GDP D mannuronate + 3 H+ + 2 NADH  (cytoplasm)
   Genes: algD [PA3540]
2. ALGD_b
   GDP D mannuronate + 3 H+ + 2 NADH -> GDP D mannose C16H23N5O16P2 + H2O + 2 NAD+  (cytoplasm)
   Genes: algD [PA3540]

Purine catabolism
1. ALLTAH
   Allantoate + H2O -> (-)-Ureidoglycolate + Urea CH4N2O  (cytoplasm)
   Genes: alc [PA1515]

Peptidoglycan biosynthesis
1. N-acetylmuramoyl-L-alanine amidase, EC 3.5.1.28
   N-Acetyl-D-muramoyl-L-alanine + H2O -> N-Acetyl-D-muramoate + L-Alanine  (cytoplasm)
   Genes: amiB [PA4947]

Other function
1. Beta lactamase, EC 3.5.2.6
   H2O + Penicillin C9H11N2O4S -> H+ + Penicilloic acid C9H12N2O5S  (cytoplasm)
   Genes: ampC [PA4110]
2. Beta lactamase, EC 3.5.2.6
   H+ + Penicilloic acid C9H12N2O5S -> H2O + Penicillin C9H11N2O4S  (cytoplasm)
   Genes: ampC [PA4110]

Fatty acid biosynthesis
1. Biotin carboxylase, EC 6.3.4.14, 6.4.1.1
   ATP C10H12N5O13P3 + btn_cbxl + Bicarbonate -> ADP C10H12N5O10P2 + btn_co2 + H+ + Phosphate  (cytoplasm)
   Genes: accC [PA4848]

Pantothenate and CoA biosynthesis
1. Biotin synthase, EC 2.8.1.6
   Dethiobiotin + 2 Sulfur -> Biotin + H+ + Hydrogen sulfide  (cytoplasm)
   Genes: bioB [PA0500]
2. Biotin synthase, EC 2.8.1.6
   Biotin + H+ + Hydrogen sulfide -> Dethiobiotin + 2 Sulfur  (cytoplasm)
   Genes: bioB [PA0500]

Cell Wall/Membrane/Envelope Metabolism
1. Diacylglycerol kinase
   12dgr + ATP C10H12N5O13P3 -> 12dag3p + ADP C10H12N5O10P2 + H+  (cytoplasm)
   Genes: dgkA [PA3603]

Folate biosynthesis
1. Dihydroneopterin aldolase
   Dihydroneopterin -> 2 Amino 4 hydroxy 6 hydroxymethyl 7 8 dihydropteridine C7H9N5O2 + Glycolaldehyde  (cytoplasm)
   Genes: folB [PA0582]

Tetrahydramethanopterin Biosynthesis
1. DHPS3
   2 Amino 4 hydroxy 6 hydroxymethyl 7 8 dihydropteridine diphosphate C7H8N5O8P2 + 4-Aminobenzoate -> Dihydropteroate + Diphosphate  (cytoplasm)
   Genes: folP [PA4750]

Fatty acid synthesis
1. ECOAH9_f
   Trans-2-Methylbut-2-enoyl-CoA + H2O -> (S)-3-Hydroxy-2-methylbutyryl-CoA  (cytoplasm)
   Genes: PA0744
2. ECOAH9_b
   (S)-3-Hydroxy-2-methylbutyryl-CoA -> Trans-2-Methylbut-2-enoyl-CoA + H2O  (cytoplasm)
   Genes: PA0744

Methane metabolism
1. Formate dehydrogenase, EC 1.2.1.2
   Formate + NAD+ -> CO2 + NADH  (cytoplasm)
   Genes: fdnI [PA4810] and fdnH [PA4811] and fdnG [PA4812]

Tryptophan metabolism
1. L Tryptophanoxygen 2 3 oxidoreductase  decyclizing, EC 1.13.11.11, 1.13.11.52
   O2 + L-Tryptophan -> L Formylkynurenine C11H12N2O4 + H+  (cytoplasm)
   Genes: kynA [PA2579]
2. N Formyl L kynurenine amidohydrolase, EC 3.5.1.9
   L Formylkynurenine C11H12N2O4 + H2O -> Formate + H+ + kynr__L  (cytoplasm)
   Genes: kynB [PA2081]

Carbohydrates and related molecules
1. FORAMD, EC 3.5.1.49
   Formamide + H2O -> Formate + Ammonium  (cytoplasm)
   Genes: amiE [PA3366]
2. Glyoxalate carboligase, EC 4.1.1.47
   2 Glyoxylate + H+ -> 2 Hydroxy 3 oxopropanoate C3H3O4 + CO2  (cytoplasm)
   Genes: gcl [PA1502]

Galactose metabolism
1. GALU_f
   D-Glucose 1-phosphate + H+ + UTP C9H11N2O15P3 -> Diphosphate + UDPglucose  (cytoplasm)
   Genes: galU [PA2023]
2. GALU_b
   Diphosphate + UDPglucose -> D-Glucose 1-phosphate + H+ + UTP C9H11N2O15P3  (cytoplasm)
   Genes: galU [PA2023]

GlycolysisGluconeogenesis
1. Glucokinase, EC 2.7.1.2
   ATP C10H12N5O13P3 + D-Glucose -> ADP C10H12N5O10P2 + g6p__B + H+  (cytoplasm)
   Genes: glk [PA3193]

Glyoxylate Metabolism
1. Glycerate kinase, EC 2.7.1.31
   ATP C10H12N5O13P3 + (R)-Glycerate -> 3-Phospho-D-glycerate + ADP C10H12N5O10P2 + H+  (cytoplasm)
   Genes: PA1052

Glycine, serine, alanine, and threonine metabolism
1. GLYD_f
   H+ + Hydroxypyruvate + NADH -> (R)-Glycerate + NAD+  (cytoplasm)
   Genes: hprA [PA4626]
2. GLYD_b
   (R)-Glycerate + NAD+ -> H+ + Hydroxypyruvate + NADH  (cytoplasm)
   Genes: hprA [PA4626]

Glycerophospholipid metabolism
1. Glycerophosphodiester phosphodiesterase (Glycerophosphocholine), EC 3.1.4.2, 3.1.4.46
   Sn-Glycero-3-phosphocholine + H2O -> Choline C5H14NO + Glycerol 3-phosphate + H+  (cytoplasm)
   Genes: glpQ [PA0347]
2. Glycerophosphodiester phosphodiesterase (Glycerophosphoethanolamine), EC 3.1.4.2, 3.1.4.46
   Sn-Glycero-3-phosphoethanolamine + H2O -> Ethanolamine + Glycerol 3-phosphate + H+  (cytoplasm)
   Genes: glpQ [PA0347]

Glutathione metabolism
1. GTHRD_f
   2 Reduced glutathione + NADP+ -> Oxidized glutathione + H+ + NADPH  (cytoplasm)
   Genes: gor [PA2025]
2. GTHRD_b
   Oxidized glutathione + H+ + NADPH -> 2 Reduced glutathione + NADP+  (cytoplasm)
   Genes: gor [PA2025]

Butanoate metabolism
1. HCO3 equilibration reaction, EC 4.2.1.1
   CO2 + H2O -> H+ + Bicarbonate  (cytoplasm)
   Genes: cynT [PA2053]
2. HCO3 equilibration reaction, EC 4.2.1.1
   H+ + Bicarbonate -> CO2 + H2O  (cytoplasm)
   Genes: cynT [PA2053]

Terpenoid backbone biosynthesis
1. Hydroxymethylglutaryl-CoA lyase, EC 4.1.3.4
   Hydroxymethylglutaryl CoA C27H39N7O20P3S -> Acetoacetate + Acetyl-CoA  (cytoplasm)
   Genes: liuE [PA2011]

Ubiquinone and other terpenoid-quinone biosynthesis
1. ICHORSi
   Chorismate -> Isochorismate  (cytoplasm)
   Genes: pchA [PA4231]

Transport, Vacuolar
1. L lysine transport in via proton antiport  vacuolar
   H+ [extracellular] + L-Lysine [extracellular] -> H+ [cytoplasm] + L-Lysine [cytoplasm]
   Genes: PA1194
2. L lysine transport in via proton antiport  vacuolar
   H+ [cytoplasm] + L-Lysine [cytoplasm] -> H+ [extracellular] + L-Lysine [extracellular]
   Genes: PA1194

Amino Acid Metabolism
1. Ornithine transacetylase, EC 2.3.1.35
   N2-Acetyl-L-ornithine + L-Glutamate -> N-Acetyl-L-glutamate + L Ornithine C5H13N2O2  (cytoplasm)
   Genes: argJ [PA4402]
2. Ornithine transacetylase, EC 2.3.1.35
   N-Acetyl-L-glutamate + L Ornithine C5H13N2O2 -> N2-Acetyl-L-ornithine + L-Glutamate  (cytoplasm)
   Genes: argJ [PA4402]

TCA cycle
1. Pyruvate carboxylase, EC 6.4.1.1
   ATP C10H12N5O13P3 + Bicarbonate + Pyruvate -> ADP C10H12N5O10P2 + H+ + Oxaloacetate + Phosphate  (cytoplasm)
   Genes: PA1400

Cofactor biosynthesis: Vitamin B12
1. Precorrin-8X methylmutase, EC 5.4.99.61
   H+ + Precorrin 8 -> Hydrogenobyrinate  (cytoplasm)
   Genes: cobH [PA2905]

Benzoate degradation
1. PCAB_f
   3cmuc + H+ -> 2c25dho  (cytoplasm)
   Genes: pcaB [PA0230]
2. PCAB_b
   2c25dho -> 3cmuc + H+  (cytoplasm)
   Genes: pcaB [PA0230]

Propanoate metabolism
1. Propionyl-CoA carboxylase, EC 6.4.1.3
   ATP C10H12N5O13P3 + Bicarbonate + Propanoyl-CoA -> ADP C10H12N5O10P2 + H+ + (S)-Methylmalonyl-CoA + Phosphate  (cytoplasm)
   Genes: liuD [PA2012]

Phenylalanine, tyrosine and tryptophan biosynthesis
1. Phosphoribosylanthranilate isomerase, EC 5.3.1.24
   N-(5-Phospho-D-ribosyl)anthranilate -> 1-(2-Carboxyphenylamino)-1-deoxy-D-ribulose 5-phosphate  (cytoplasm)
   Genes: trpF [PA3113]
2. Phosphoribosylanthranilate isomerase, EC 5.3.1.24
   1-(2-Carboxyphenylamino)-1-deoxy-D-ribulose 5-phosphate -> N-(5-Phospho-D-ribosyl)anthranilate  (cytoplasm)
   Genes: trpF [PA3113]

Purine synthesis
1. PRASCS_f
   5-amino-1-(5-phospho-D-ribosyl)imidazole-4-carboxylate + L-Aspartate + ATP C10H12N5O13P3 -> (S)-2-[5-Amino-1-(5-phospho-D-ribosyl)imidazole-4-carboxamido]succinate + ADP C10H12N5O10P2 + H+ + Phosphate  (cytoplasm)
   Genes: purC [PA1013]
2. PRASCS_b
   (S)-2-[5-Amino-1-(5-phospho-D-ribosyl)imidazole-4-carboxamido]succinate + ADP C10H12N5O10P2 + H+ + Phosphate -> 5-amino-1-(5-phospho-D-ribosyl)imidazole-4-carboxylate + L-Aspartate + ATP C10H12N5O13P3  (cytoplasm)
   Genes: purC [PA1013]

Tetrahydrobiopterin
1. 6-pyruvoyltetrahydropterin synthase, EC 4.2.3.12
   2-Amino-4-hydroxy-6-(erythro-1,2,3-trihydroxypropyl)dihydropteridine triphosphate -> 6-Pyruvoyl-5,6,7,8-tetrahydropterin + Inorganic triphosphate  (cytoplasm)
   Genes: PA2666

Pyridoxine Metabolism
1. Pyridoxal oxidase, EC 1.4.3.5
   2 H2O + Ammonium + 0.5 O2 + Pyridoxal -> H+ + 2 Hydrogen peroxide + Pyridoxamine  (cytoplasm)
   Genes: pdxH [PA1049]
2. Pyridoxal oxidase, EC 1.4.3.5
   H+ + 2 Hydrogen peroxide + Pyridoxamine -> 2 H2O + Ammonium + 0.5 O2 + Pyridoxal  (cytoplasm)
   Genes: pdxH [PA1049]

Sulfur metabolism
1. TSULST
   Hydrogen cyanide + Thiosulfate -> H+ + Sulfite + Thiocyanate  (cytoplasm)
   Genes: rhdA [PA4956]

Aminosugars metabolism
1. UDP N acetylglucosamine 4 epimerase, EC 5.1.3.2, 5.1.3.7
   UDP-N-acetyl-D-glucosamine -> UDP N acetyl D galactosamine C17H25N3O17P2  (cytoplasm)
   Genes: wbpM [PA3141]

Polyprenyl Metabolism
1. Undecaprenyl-diphosphate synthase
   All trans Decaprenyl diphosphate + Isopentenyl diphosphate -> Diphosphate + Undecaprenyl diphosphate  (cytoplasm)
   Genes: uppS [PA3652]

Nucleotides and nucleic acids
1. Uricase, EC 1.7.3.3
   2 H2O + O2 + Urate C5H4N4O3 -> Allantoin + CO2 + Hydrogen peroxide  (cytoplasm)
   Genes: PA2366

Nucleotide interconversion
1. URIDK3_f
   ATP C10H12N5O13P3 + DUMP C9H11N2O8P -> ADP C10H12N5O10P2 + DUDP C9H11N2O11P2  (cytoplasm)
   Genes: pyrH [PA3654]
2. URIDK3_b
   ADP C10H12N5O10P2 + DUDP C9H11N2O11P2 -> ATP C10H12N5O13P3 + DUMP C9H11N2O8P  (cytoplasm)
   Genes: pyrH [PA3654]

beta-Alanine metabolism
1. 1,3-Diaminopropane:oxygen oxidoreductase (deaminating)
   1 3 Diaminopropane C3H12N2 + H2O + O2 -> 3ampa + H+ + Hydrogen peroxide + Ammonium  (cytoplasm)

Fatty Acid Degradation
1. Acyl-CoA dehydrogenase (butanoyl-CoA), EC 1.3.1.44, 1.3.1.9, 1.3.99.2
   Butanoyl-CoA + NAD+ -> Trans But 2 enoyl CoA C25H36N7O17P3S + H+ + NADH  (cytoplasm)
2. Acyl-CoA dehydrogenase (butanoyl-CoA), EC 1.3.1.44, 1.3.1.9, 1.3.99.2
   Trans But 2 enoyl CoA C25H36N7O17P3S + H+ + NADH -> Butanoyl-CoA + NAD+  (cytoplasm)

Biomass and maintenance functions
1. ATP maintenance requirement, EC 3.6.1.15, 3.6.1.3, 3.6.1.5
   ATP C10H12N5O13P3 + H2O -> ADP C10H12N5O10P2 + H+ + Phosphate  (cytoplasm)

Peptidoglycan Metabolism
1. Peptidoglycan subunit synthesis
   Undecaprenyl-diphospho-N-acetylmuramoyl-(N-acetylglucosamine)-L-ala-D-glu-meso-2,6-diaminopimeloyl-D-ala-D-ala -> H+ + Peptidoglycan subunit of Escherichia coli + Undecaprenyl diphosphate  (cytoplasm)